Alanine, aspartate and glutamate metabolism in Lactiplantibacillus plantarum
Subsystem of Lactobacillus plantarum strain M92C (Tjmoutinho/Lactobacillus), a genome-scale metabolic model of Lactiplantibacillus plantarum. It holds 14 reactions and 21 genes.
The model file names no subsystems; reactions are grouped by the subsystem or pathway that their identifiers have in BiGG, VMH, KEGG or MetaCyc, so a group may be only a fragment of its pathway.

1. Succinate-semialdehyde:NADP+ oxidoreductase, EC 1.2.1.16, 1.2.1.79
   H2O + NADP + 4-Oxobutanoate => NADPH + Succinate + 2 H+  (cytosol)
   Genes: 1590_._596_._peg_._1748

2. N-Acetyl-L-aspartate amidohydrolase, EC 3.5.1.15
   H2O + N-Acetyl-L-aspartate <=> Acetate + L-Aspartate  (cytosol)
   Genes: 1590_._596_._peg_._1612 or 1590_._596_._peg_._1613

3. L-aspartate:L-glutamine amido-ligase (AMP-forming), EC 6.3.5.4
   H2O + ATP + L-Aspartate + L-Glutamine => PPi + AMP + L-Glutamate + 2 H+ + L-Asparagine  (cytosol)
   Genes: 1590_._596_._peg_._1093 or 1590_._596_._peg_._380

4. L-Glutamate:ammonia ligase (ADP-forming), EC 6.3.1.2
   ATP + NH3 + L-Glutamate => ADP + Phosphate + L-Glutamine + H+  (cytosol)
   Genes: 1590_._596_._peg_._3141

5. L-Glutamate:NADP+ oxidoreductase (deaminating), EC 1.4.1.3, 1.4.1.4
   H2O + NADP + L-Glutamate <=> NADPH + NH3 + 2-Oxoglutarate + H+  (cytosol)
   Genes: 1590_._596_._peg_._974

6. L-Aspartate:2-oxoglutarate aminotransferase, EC 2.6.1.1
   2-Oxoglutarate + L-Aspartate <=> L-Glutamate + Oxaloacetate  (cytosol)
   Genes: 1590_._596_._peg_._1847 or 1590_._596_._peg_._2425 or 1590_._596_._peg_._2428 or 1590_._596_._peg_._2817 or 1590_._596_._peg_._2977 or 1590_._596_._peg_._3095 or 1590_._596_._peg_._3096

7. L-glutamate 1-carboxy-lyase (4-aminobutanoate-forming), EC 4.1.1.15
   L-Glutamate + H+ => CO2 + GABA  (cytosol)
   Genes: 1590_._596_._peg_._1294

8. L-Asparagine amidohydrolase, EC 3.5.1.1, 3.5.1.38
   H2O + L-Asparagine => NH3 + L-Aspartate  (cytosol)
   Genes: 1590_._596_._peg_._2017

9. L-Aspartate:ammonia ligase (AMP-forming), EC 6.3.1.1, 6.3.5.4
   ATP + NH3 + L-Aspartate => PPi + AMP + 2 H+ + L-Asparagine  (cytosol)
   Genes: 1590_._596_._peg_._2084

10. L-Citrulline:L-aspartate ligase (AMP-forming), EC 6.3.4.5
   ATP + L-Aspartate + Citrulline <=> PPi + AMP + 2 H+ + L-Argininosuccinate  (cytosol)
   Genes: 1590_._596_._peg_._639

11. 2-(Nomega-L-arginino)succinate arginine-lyase (fumarate-forming), EC 4.3.2.1
   L-Argininosuccinate <=> L-Arginine + Fumarate  (cytosol)
   Genes: 1590_._596_._peg_._640

12. L-Aspartate ammonia-lyase, EC 3.5.1.38, 4.3.1.1
   L-Aspartate <=> NH3 + Fumarate  (cytosol)
   Genes: 1590_._596_._peg_._2155

13. Succinate-semialdehyde:NAD+ oxidoreductase, EC 1.2.1.16, 1.2.1.24
   H2O + NAD + 4-Oxobutanoate => NADH + Succinate + 2 H+  (cytosol)
   Genes: 1590_._596_._peg_._1748

14. Carbon-dioxide:ammonia ligase (ADP-forming,carbamate-phosphorylating), EC 6.3.4.16, 6.3.4.16-
   H2O + 2 ATP + CO2 + NH3 <=> 2 ADP + Phosphate + 3 H+ + Carbamoylphosphate  (cytosol)
   Genes: 1590_._596_._peg_._112

Genes: 1590_._596_._peg_._1748, 1590_._596_._peg_._1093, 1590_._596_._peg_._380, 1590_._596_._peg_._640, 1590_._596_._peg_._1612, 1590_._596_._peg_._1613, 1590_._596_._peg_._2084, 1590_._596_._peg_._3141, 1590_._596_._peg_._112, 1590_._596_._peg_._974, 1590_._596_._peg_._1847, 1590_._596_._peg_._2425, 1590_._596_._peg_._2428, 1590_._596_._peg_._2817, 1590_._596_._peg_._2977, 1590_._596_._peg_._3095, 1590_._596_._peg_._3096, 1590_._596_._peg_._1294, 1590_._596_._peg_._639, 1590_._596_._peg_._2017, 1590_._596_._peg_._2155